One subsystem of PlantCoreMetabolism v2.0.0 (cropsinsilico/tissue-specific-FBA-models), a genome-scale metabolic model of an organism or community that the file does not name: 3 reactions.

1. CHORISMATEMUT-RXN:Chorismate mutase, EC 5.4.99.5
   Chorismate → Prephenate  (plastid)

2. PREPHENATE-TRANSAMINE-RXN:glutamate-prephenate aminotransferase, EC 2.6.1.79
   L-Glutamate + Prephenate → 2-KETOGLUTARATE + CPD-659  (plastid)

3. CARBOXYCYCLOHEXADIENYL-DEHYDRATASE-RXN:Carboxycyclohexadienyl dehydratase, EC 4.2.1.91
   CPD-659 + H+ → H2O + CARBON-DIOXIDE + L-Phenylalanine  (plastid)

Subsystem: phenylalaninebiosynthesisII